Glycine, serine, alanine, and threonine metabolism in Salmonella enterica subsp enterica serovar Enteritidis str 648905 5 18
Subsystem of AGORA2 Salmonella enterica subsp enterica serovar Enteritidis str 648905 5 18, a genome-scale metabolic model of Salmonella enterica subsp enterica serovar Enteritidis str 648905 5 18, version 2.01. It holds 21 reactions and 39 genes.

1. Aminoacetone:Oxygen Oxidoreductase (Deaminating) (Flavin-Containing) (AACTOOR), EC 1.4.3.21, 1.4.3.4, 1.4.3.6
   ammonioacetone + H2O + O2 => Hydrogen peroxide + methylglyoxal + Ammonium  (cytosol)
   Genes: WP_001094307.1

2. aspartate kinase, irreversible (ASPKi)
   L-aspartate + ATP => 4-Phospho-L-aspartate + ADP  (cytosol)
   Genes: 984228.3.1835.peg or 984228.3.3201.peg or 984228.3.3963.peg

3. aspartate-semialdehyde dehydrogenase (ASAD), EC 1.2.1.11
   L-Aspartate 4-semialdehyde + NADP+ + phosphate <=> 4-Phospho-L-aspartate + H+ + NADPH  (cytosol)
   Genes: 984228.3.4401_2.peg

4. Choline sulfate sulfohydrolase (CHOLSH), EC 3.1.6.6
   Choline sulfate + H2O => Choline + H+ + sulfate  (cytosol)
   Genes: SEEE5518_RS26130

5. choline dehydrogenase (CHOLD), EC 1.1.1.-, 1.1.1.1
   Choline + NAD+ => betaine aldehyde + H+ + NADH  (cytosol)
   Genes: SEEE5518_RS34585 or SEEE5518_RS33580 or WP_000645184.1 or SEEE5518_RS37840 or WP_000864924.1 or WP_000152558.1

6. homoserine dehydrogenase (NADH) (HSDx), EC 1.1.1.3
   L-homoserine + NAD+ <=> L-Aspartate 4-semialdehyde + H+ + NADH  (cytosol)
   Genes: 984228.3.1835_1.peg or 984228.3.3963_1.peg

7. homoserine dehydrogenase (NADPH) (HSDy), EC 1.1.1.3
   L-homoserine + NADP+ <=> L-Aspartate 4-semialdehyde + H+ + NADPH  (cytosol)
   Genes: 984228.3.1835.peg or 984228.3.3963.peg

8. homoserine kinase (HSK), EC 2.7.1.39
   ATP + L-homoserine => ADP + H+ + O-phosphonato-L-homoserine(2-)  (cytosol)
   Genes: 984228.3.3964_6.peg

9. Threonine Synthase (THRS), EC 4.2.3.1
   H2O + O-phosphonato-L-homoserine(2-) => phosphate + L-threonine  (cytosol)
   Genes: 984228.3.3965.peg

10. Threonine aldolase (THRAi)
   L-threonine => Acetaldehyde + Glycine  (cytosol)
   Genes: 984228.3.1273.peg

11. glycine-cleavage complex (GCCa), EC 1.4.4.2
   Glycine + H+ + Lipoylprotein => S-Aminomethyldihydrolipoylprotein + CO2  (cytosol)
   Genes: SEEE5518_RS35440 or WP_001266937.1

12. glycine cleavage complex (GCCb), EC 2.1.2.10
   S-Aminomethyldihydrolipoylprotein + 5,6,7,8-Tetrahydrofolate => Dihydrolipolprotein + 5,10-Methylenetetrahydrofolate + Ammonium  (cytosol)
   Genes: (SEEE5518_RS35435 and SEEE5518_RS35430) or (WP_001028590.1 or SEEE5518_RS26625)

13. glycine-cleavage complex (GCCc), EC 1.8.1.4
   Dihydrolipolprotein + NAD+ => H+ + Lipoylprotein + NADH  (cytosol)
   Genes: (SEEE5518_RS35435 and SEEE5518_RS35440) or unknown genes and SEEE5518_RS35435) or WP_000972965.1

14. Glycine Hydroxymethyltransferase, Reversible (GHMT2r), EC 2.1.2.1
   L-serine + 5,6,7,8-Tetrahydrofolate <=> Glycine + H2O + 5,10-Methylenetetrahydrofolate  (cytosol)
   Genes: 984228.3.1830.peg or 984228.3.219.peg

15. glycine C-acetyltransferase irreversible (GLYATi)
   Acetyl-CoA + Glycine => L-2-amino-3-oxobutanoic acid + CoA  (cytosol)
   Genes: 984228.3.4587_4.peg

16. L-threonine dehydrogenase (THRD), EC 1.1.1.103
   NAD+ + L-threonine => L-2-amino-3-oxobutanoic acid + H+ + NADH  (cytosol)
   Genes: 984228.3.4586.peg

17. L-Threonine Deaminase (THRD_L), EC 4.3.1.19
   L-threonine => 2-Oxobutanoate + Ammonium  (cytosol)
   Genes: 984228.3.2912_3.peg or 984228.3.4111_2.peg

18. O-carbamoyl-L-serine ammonia-lyase (decarboxylating; pyruvate-forming) (OCSERAL)
   H2O + H+ + O-Carbamoyl-L-serine <=> CO2 + 2 Ammonium + Pyruvate  (cytosol)
   Genes: WP_000624273.1 or WP_000443206.1 or WP_000626384.1

19. Phosphoserine Transaminase (PSERT), EC 2.6.1.52
   3-phosphonatooxypyruvate(3-) + L-glutamate => 2-Oxoglutarate + O-Phospho-L-serine  (cytosol)
   Genes: 984228.3.1234_2.peg

20. Phosphoserine Phosphatase (L-Serine) (PSP_L), EC 3.1.3.3
   H2O + O-Phospho-L-serine => phosphate + L-serine  (cytosol)
   Genes: 984228.3.3938_4.peg or 984228.3.3939_4.peg or 984228.3.865_4.peg

21. d_Serine deaminase (SERD_D), EC 4.3.1.18
   D-serine => Ammonium + Pyruvate  (cytosol)
   Genes: WP_000427986.1 or SEEE5518_RS45805

Genes: WP_001094307.1, 984228.3.4401_2.peg, 984228.3.1835.peg, 984228.3.3201.peg, 984228.3.3963.peg, SEEE5518_RS34585, SEEE5518_RS33580, WP_000645184.1, SEEE5518_RS37840, WP_000864924.1, WP_000152558.1, SEEE5518_RS26130, SEEE5518_RS35440, WP_001266937.1, SEEE5518_RS35435, SEEE5518_RS35430, WP_001028590.1, SEEE5518_RS26625, WP_000972965.1, 984228.3.1830.peg, 984228.3.219.peg, 984228.3.4587_4.peg, 984228.3.1835_1.peg, 984228.3.3963_1.peg, 984228.3.3964_6.peg, WP_000624273.1, WP_000443206.1, WP_000626384.1, 984228.3.1234_2.peg, 984228.3.3938_4.peg, 984228.3.3939_4.peg, 984228.3.865_4.peg, WP_000427986.1, SEEE5518_RS45805, 984228.3.1273.peg, 984228.3.4586.peg, 984228.3.2912_3.peg, 984228.3.4111_2.peg, 984228.3.3965.peg